One subsystem of Lactococcus lactis genome-scale model (opencobra/cobratoolbox), a genome-scale metabolic model of Lactococcus lactis: 4 reactions.

- D-glucose 1-phosphate + dTTP <-> diphosphate + dTDP-glucose in the cytoplasm. rmlA, no gene assigned.
- dTDP-glucose -> dTDP-4-dehydro-6-deoxy-D-glucose + H2O in the cytoplasm. rmlB, no gene assigned.
- dTDP-4-dehydro-6-deoxy-D-glucose -> dTDP-4-dehydro-6-deoxy-L-mannose in the cytoplasm. cpsM, no gene assigned.
- dTDP-4-dehydro-6-deoxy-L-mannose + H(+) + NADPH <-> dTDP-rhamnose + NADP(+) in the cytoplasm. rmlC, no gene assigned.

Subsystem: Nucleotide sugars metabolism